AGORA2 Bifidobacterium stercoris DSM 24849: NAD metabolism
Organism: Bifidobacterium stercoris DSM 24849
13 reactions and 10 genes.

reaction | equation | compartment | EC | gene rule | PMID
NAD Kinase | ATP + Nicotinamide adenine dinucleotide -> ADP + proton + Nicotinamide adenine dinucleotide phosphate | cytosol | 2.7.1.23 | g.239977.CDS.408 | -
NAD kinase (dTTP) | dTTP + Nicotinamide adenine dinucleotide -> dTDP + proton + Nicotinamide adenine dinucleotide phosphate | cytosol | 2.7.1.23 | g.239977.CDS.408 | -
nicotinamide-nucleotide adenylyltransferase | ATP + proton + NMN -> Nicotinamide adenine dinucleotide + Diphosphate | cytosol | 2.7.7.1, 2.7.7.18 | g.239977.CDS.580 | -
NMN phosphatase | ADP + proton + NMN -> ATP + N-Ribosylnicotinamide | cytosol | 3.1.3.2 | g.239977.CDS.1881 | -
nicotinamidase | Water + Nicotinamide -> Nicotinate + Ammonium | cytosol | 3.5.1.19 | g.239977.CDS.914 | -
NAPRTase | proton + Nicotinate + 5-Phospho-alpha-D-ribose 1-diphosphate -> Nicotinate D-ribonucleotide + Diphosphate | cytosol | 2.4.2.11 | g.239977.CDS.1581 | -
Nicotinate-Nucleotide Adenylyltransferase | ATP + proton + Nicotinate D-ribonucleotide -> Deamino-NAD+ + Diphosphate | cytosol | 2.7.7.1, 2.7.7.18 | g.239977.CDS.580 or g.239977.CDS.580 | -
NAD synthase (nh3) | ATP + Deamino-NAD+ + Ammonium -> AMP + proton + Nicotinamide adenine dinucleotide + Diphosphate | cytosol | 6.3.1.5, 6.3.5.1 | g.239977.CDS.899 | -
NAD Synthase (Glutamine-Hydrolysing) | ATP + Deamino-NAD+ + L-glutamine + Water -> AMP + L-glutamate + proton + Nicotinamide adenine dinucleotide + Diphosphate | cytosol | 6.3.5.1 | g.239977.CDS.899 | -
Nicotinate-nucleotide dimethylbenzimidazole phosphoribosyltransferase | 5,6-Dimethylbenzimidazole + Nicotinate D-ribonucleotide -> N1-(5-Phospho-alpha-D-ribosyl)-5,6-dimethylbenzimidazole + proton + Nicotinate | cytosol | 2.4.2.21 | - | -
Nicotinate-Nucleotide Diphosphorylase (Carboxylating) | 2 proton + 5-Phospho-alpha-D-ribose 1-diphosphate + quinolinate(2-) -> Carbon dioxide + Nicotinate D-ribonucleotide + Diphosphate | cytosol | 2.4.2.19 | g.239977.CDS.645 | -
NAD(P) transhydrogenase (B-specific) | Nicotinamide adenine dinucleotide + Nicotinamide adenine dinucleotide phosphate - reduced <-> Nicotinamide adenine dinucleotide - reduced + Nicotinamide adenine dinucleotide phosphate | cytosol | 1.6.1.1 | (g.239977.CDS.189 or g.239977.CDS.341) or g.239977.CDS.970 | -
NAD(P) transhydrogenase | 2 proton [extracellular space] + Nicotinamide adenine dinucleotide - reduced [cytosol] + Nicotinamide adenine dinucleotide phosphate [cytosol] -> 2 proton [cytosol] + Nicotinamide adenine dinucleotide [cytosol] + Nicotinamide adenine dinucleotide phosphate - reduced [cytosol] | several | 1.6.1.1 | g.239977.CDS.970 and (g.239977.CDS.189 or g.239977.CDS.341) | -